One subsystem of output_orthofinder_from_ec042 (PaulineGHG/aucomana), a genome-scale metabolic model of an organism or community that the file does not name: 6 reactions and 5 genes.

- formate + CTP + H+ => dCTP + CO2 + H2O in the cytosol. anaerobic ribonucleoside-triphosphate reductase, encoded by ECIAI1_4470.
- H+ + dCTP + H2O => ammonium + dUTP in the cytosol. deoxycytidine triphosphate deaminase, encoded by ECIAI1_2141.
- dUTP + H2O => H+ + dUMP + diphosphate in the cytosol. deoxyuridine 5'-triphosphate nucleotidohydrolase, encoded by ECIAI1_3811.
- a 5,10-methylenetetrahydrofolate + dUMP => dTMP + a 7,8-dihydrofolate in the cytosol. thymidylate synthase, encoded by ECIAI1_2935.
- ATP + dTMP => ADP + dTDP in the cytosol. Thymidylate kinase, encoded by ECIAI1_1133.
- formate + UTP + H+ => dUTP + CO2 + H2O in the cytosol. anaerobic ribonucleoside-triphosphate reductase, encoded by ECIAI1_4470.

Genes: ECIAI1_2141, ECIAI1_1133, ECIAI1_3811, ECIAI1_4470, ECIAI1_2935

Subsystem: pyrimidine deoxyribonucleotides de novo biosynthesis II